One subsystem of KBase model GCF_000236405.1, a genome-scale metabolic model of Blattabacterium sp. (Cryptocercus punctulatus) str. Cpu: 3 reactions and 1 gene.
The model file names no subsystems; reactions are grouped by the subsystem or pathway that their identifiers have in BiGG, VMH, KEGG or MetaCyc, so a group may be only a fragment of its pathway.

reaction | equation | compartment | EC | gene rule | PMID
iron (II) transport via ABC system | H2O [cytosol] + ATP [cytosol] + Fe2+ [extracellular space] => ADP [cytosol] + Phosphate [cytosol] + H+ [cytosol] + Fe2+ [cytosol] | several | - | BLBCPU_RS00595 | -
ATP phosphohydrolase (ferric-ion-transporting) | H2O [cytosol] + ATP [cytosol] + fe3 [extracellular space] => ADP [cytosol] + Phosphate [cytosol] + H+ [cytosol] + fe3 [cytosol] | several | 3.6.3.30, 7.2.2.e | - | -
Hydrogen sulfide oxidation | Sulfate + H+ => 2 O2 + H2S | cytosol | - | - | -

Subsystem: Inorganic Ion Transport and Metabolism